# Vancomycin resistance - Diaphorobacter sp. JS3051
KEGG pathway dis01502
Organism: Diaphorobacter sp. JS3051 (Prokaryotes > Bacteria > Betaproteobacteria > Diaphorobacter)
Projected from a reference pathway through KEGG orthologs, so not all of it need apply to this organism.
Only part of this genome's gene assignments is listed here.
Class: Human Diseases > Drug resistance: antimicrobial

Vancomycin (VCM) is a glycopeptide antibiotic agent that inhibits the synthesis of peptidolgycan in the production of bacterial cell walls. It is active in most Gram-positive bacteria and acts by binding to the D-Ala-D-Ala C-terminus of pentapeptide, thus blocking the addition of subunits to the peptidoglycan backbone. The resistance to VCM was first described among enterococci in the late 1980s in Europe. Subsequently, vancomycin-resistant enteococci (VRE) have been observed in many countries. The genes encoding resistance are carried on plasmids that can tranfer themselves from cell to cell and on tranponsons that can jump from plamids to the chromosome. Up to now, at least six resistance operon types are characterized, namely VanA, VanB, VanC, VanD, VanE and VanG. The VanA and VanB operons are detected on plasmids or in the chromosome, whereas the rest are found in the chromosome. In addition, Streptomyces, which is non-pathogenic, non-glycopeptide-producing actinomycete, also shows high-level resistance to VCM. In Streptomyces, novel genes (vanK and vanJ) are characterized with no counterparts found in the resistance clusters of pathogenic bacteria. The expression of vancomycin resistance pathway is induced by the VanS-VanR two component system, and D-Ala-D-Lac or D-Ala-D-Ser dipsipeptides are formed in place of D-Ala-D-Ala dipeptide. Thus, VCM cannot bind to pentadepsipeptide[D-Lac] or pentadepsipeptide[D-Ser]. The D-Ala-D-Lac variation shows high levels of resistance to VCM, especially in VanA type, wheras the D-Ala-D-Ser variation shows low levels of resistance. The modified pepidoglycan can interact with cross-linking enzymes (PBPs), thus cell wall is successfully formed.

Genes
- alr (I3K84_12130): alanine racemase [K01775; EC 5.1.1.1]
- murF (I3K84_15860): UDP-N-acetylmuramoyl-tripeptide--D-alanyl-D-alanine ligase [K01929; EC 6.3.2.10]
- murG (I3K84_15880): UDP-N-acetylglucosamine--N-acetylmuramyl-(pentapeptide) pyrophosphoryl-undecaprenol N-acetylglucosamine transferase [K02563; EC 2.4.1.227]
